One subsystem of GCA_900475675.1 (dienerlab/2026_strain_course), a genome-scale metabolic model of an organism or community that the file does not name: 8 reactions and 7 genes.

reaction | equation | compartment | EC | gene rule | PMID
Phosphoenolpyruvate:UDP-N-acetyl-D-glucosamine 1-carboxyvinyl-transferase | Phosphoenolpyruvate + UDP-N-acetylglucosamine -> Phosphate + UDP-N-acetylglucosamine enolpyruvate | cytosol | 2.5.1.7 | LS483403_1_561 or LS483403_1_579 | -
UDP-N-acetylmuramate:NADP+ oxidoreductase | H+ + NADH + UDP-N-acetylglucosamine enolpyruvate -> NAD + UDP-MurNAc | cytosol | 1.3.1.98 | LS483403_1_930 | -
UDP-N-acetylmuramate:L-alanine ligase (ADP-forming) | ATP + L-Alanine + UDP-MurNAc -> Phosphate + H+ + ADP + UDP-N-acetylmuramoyl-L-alanine | cytosol | 6.3.2.8 | LS483403_1_1389 | -
UDP-N-acetylmuramate:NADP+ oxidoreductase | H+ + NADPH + UDP-N-acetylglucosamine enolpyruvate -> NADP + UDP-MurNAc | cytosol | 1.3.1.98 | LS483403_1_930 | -
D-AlanineD-Alanine ligase (ADP-forming) | ATP + 2 D-Alanine -> Phosphate + H+ + ADP + Ala-Ala | cytosol | 6.3.2.4 | LS483403_1_494 | -
UDP-N-acetylmuramoyl-L-alanyl-D-glutamyl-L-lysine:alanyl-D-alanine ligase (ADP-forming) | ATP + Ala-Ala + UDP-N-acetylmuramoyl-L-alanyl-D-glutamyl-L-lysine -> Phosphate + H+ + ADP + UDP-N-acetylmuramoyl-L-alanyl-D-glutamyl-L-lysyl-D-alanyl-D-alanine | cytosol | 6.3.2.10 | LS483403_1_496 | -
UDP-N-acetylmuramoyl-L-alanyl-D-glutamyl-meso-2,6-diaminoheptanedioate:D-alanyl-D-alanine ligase(ADP-forming) | ATP + Ala-Ala + UDP-N-acetylmuramoyl-L-alanyl-D-gamma-glutamyl-meso-2-6-diaminopimelate -> Phosphate + H+ + ADP + UDP-N-acetylmuramoyl-L-alanyl-D-glutamyl-6-carboxy-L-lysyl-D-alanyl- D-alanine | cytosol | 6.3.2.10 | LS483403_1_496 | -
UDP-N-acetylmuramoyl-L-alanyl-D-glutamate:(L)-meso-2,6-diaminoheptanedioate gamma-ligase (ADP-forming) | ATP + meso-2,6-Diaminopimelate + UDP-N-acetylmuramoyl-L-alanyl-D-glutamate -> Phosphate + H+ + ADP + UDP-N-acetylmuramoyl-L-alanyl-D-gamma-glutamyl-meso-2-6-diaminopimelate | cytosol | 6.3.2.13 | LS483403_1_1340 | -

Genes: LS483403_1_561, LS483403_1_579, LS483403_1_494, LS483403_1_1340, LS483403_1_930, LS483403_1_1389, LS483403_1_496

Subsystem: UDP-N-acetylmuramoyl-pentapeptide biosynthesis III (meso-diaminopimelate containing)